bin29.mdl (vicru93/Community-scale-metabolic-modelling-in-AD): Propanoate metabolism
Organism: an organism or community that the file does not name
7 reactions and 24 genes.
The model file names no subsystems; reactions are grouped by the subsystem or pathway that their identifiers have in BiGG, VMH, KEGG or MetaCyc, so a group may be only a fragment of its pathway.

1. (S)-methylmalonyl-CoA carboxy-lyase (propanoyl-CoA-forming), EC 4.1.1.41, 7.2.4.3, 4.1.1.94
   H+ + D-methylmalonyl-CoA -> CO2 + Propionyl-CoA  (cytosol)
   Genes: bin29.fa_assembly.RAST.CDS.1567 and bin29.fa_assembly.RAST.CDS.3022 and bin29.fa_assembly.RAST.CDS.1564

2. propanoyl-CoA:phosphate propanoyltransferase, EC 2.3.1.8, 2.3.1.222, 2.3.1.-
   Phosphate + Propionyl-CoA <-> CoA + Propionyl phosphate  (cytosol)
   Genes: bin29.fa_assembly.RAST.CDS.2521 and bin29.fa_assembly.RAST.CDS.2521_mRNA

3. glycerone-phosphate phosphate-lyase (methylglyoxal-forming), EC 4.2.3.3
   Glycerone-phosphate -> Phosphate + 2-Oxopropanal  (cytosol)
   Genes: bin29.fa_assembly.RAST.CDS.340_mRNA and bin29.fa_assembly.RAST.CDS.340

4. aldose reductase (methylglyoxal), EC 1.1.1.-
   NADPH + H+ + 2-Oxopropanal <-> NADP + Acetol  (cytosol)
   Genes: bin29.fa_assembly.RAST.CDS.1294_mRNA and bin29.fa_assembly.RAST.CDS.1294

5. Propionyladenylate:CoA propionyltransferase, EC 6.2.1.1, 6.2.1.17
   CoA + Propionyladenylate -> AMP + H+ + Propionyl-CoA  (cytosol)
   Genes: bin29.fa_assembly.RAST.CDS.2256_mRNA and bin29.fa_assembly.RAST.CDS.1831_mRNA and bin29.fa_assembly.RAST.CDS.1831 and bin29.fa_assembly.RAST.CDS.2256

6. Propane-1,3-diol:NAD+ 1-oxidoreductase, EC 1.1.1.1, 1.1.1.202
   NADH + H+ + Propanal <-> NAD + Optal  (cytosol)
   Genes: bin29.fa_assembly.RAST.CDS.1352 and bin29.fa_assembly.RAST.CDS.608 and bin29.fa_assembly.RAST.CDS.1352_mRNA

7. 2-oxobutanoate:ferredoxin 2-oxidoreductase (CoA-propanoylating), EC 1.2.7.2, 1.2.7.1
   CoA + 2-Oxobutyrate + 2 Oxidizedferredoxin -> CO2 + H+ + Propionyl-CoA + 2 Reducedferredoxin  (cytosol)
   Genes: (bin29.fa_assembly.RAST.CDS.1004_mRNA and bin29.fa_assembly.RAST.CDS.268_mRNA and bin29.fa_assembly.RAST.CDS.268 and bin29.fa_assembly.RAST.CDS.2574 and bin29.fa_assembly.RAST.CDS.1004 and bin29.fa_assembly.RAST.CDS.2574_mRNA) or (bin29.fa_assembly.RAST.CDS.3244 and bin29.fa_assembly.RAST.CDS.3244_mRNA)

Genes: bin29.fa_assembly.RAST.CDS.1567, bin29.fa_assembly.RAST.CDS.3022, bin29.fa_assembly.RAST.CDS.1564, bin29.fa_assembly.RAST.CDS.340_mRNA, bin29.fa_assembly.RAST.CDS.340, bin29.fa_assembly.RAST.CDS.2521, bin29.fa_assembly.RAST.CDS.2521_mRNA, bin29.fa_assembly.RAST.CDS.2256_mRNA, bin29.fa_assembly.RAST.CDS.1831_mRNA, bin29.fa_assembly.RAST.CDS.1831, bin29.fa_assembly.RAST.CDS.2256, bin29.fa_assembly.RAST.CDS.1294_mRNA, bin29.fa_assembly.RAST.CDS.1294, bin29.fa_assembly.RAST.CDS.1352, bin29.fa_assembly.RAST.CDS.608, bin29.fa_assembly.RAST.CDS.1352_mRNA, bin29.fa_assembly.RAST.CDS.1004_mRNA, bin29.fa_assembly.RAST.CDS.268_mRNA, bin29.fa_assembly.RAST.CDS.268, bin29.fa_assembly.RAST.CDS.2574, bin29.fa_assembly.RAST.CDS.1004, bin29.fa_assembly.RAST.CDS.2574_mRNA, bin29.fa_assembly.RAST.CDS.3244, bin29.fa_assembly.RAST.CDS.3244_mRNA